Pseudomonas_E_yamanorum_MAG_02__testmultiplegenomes_RAST_fbamodel_SEED_model (TheMEMOLab/SalmonMicrobialGenomeAtlas_SMGA): Glycine, serine and threonine metabolism
Organism: an organism or community that the file does not name
25 reactions and 58 genes.
The model file names no subsystems; reactions are grouped by the subsystem or pathway that their identifiers have in BiGG, VMH, KEGG or MetaCyc, so a group may be only a fragment of its pathway.

1. ATP:L-aspartate 4-phosphotransferase, EC 2.7.2.4
   ATP + L-Aspartate <=> ADP + 4-Phospho-L-aspartate  (cytosol_0)
   Genes: Pseudomonas_E_yamanorum_MAG_02__testmultiplegenomes.RAST.CDS.3289

2. L-Aspartate-4-semialdehyde:NADP+ oxidoreductase (phosphorylating), EC 1.2.1.11
   NADPH + H+ + 4-Phospho-L-aspartate => NADP + Phosphate + L-Aspartate4-semialdehyde  (cytosol_0)
   Genes: Pseudomonas_E_yamanorum_MAG_02__testmultiplegenomes.RAST.CDS.3911

3. L-Homoserine:NAD+ oxidoreductase, EC 1.1.1.3
   NAD + L-Homoserine <=> NADH + H+ + L-Aspartate4-semialdehyde  (cytosol_0)
   Genes: Pseudomonas_E_yamanorum_MAG_02__testmultiplegenomes.RAST.CDS.5140

4. L-Homoserine:NADP+ oxidoreductase, EC 1.1.1.3
   NADP + L-Homoserine <=> NADPH + H+ + L-Aspartate4-semialdehyde  (cytosol_0)
   Genes: Pseudomonas_E_yamanorum_MAG_02__testmultiplegenomes.RAST.CDS.5140

5. ATP:(R)-glycerate 3-phosphotransferase, EC 2.7.1.31
   ATP + Glycerate => ADP + H+ + 3-Phosphoglycerate  (cytosol_0)
   Genes: Pseudomonas_E_yamanorum_MAG_02__testmultiplegenomes.RAST.CDS.2634 or Pseudomonas_E_yamanorum_MAG_02__testmultiplegenomes.RAST.CDS.4096

6. 3-Phospho-D-glycerate:NAD+ 2-oxidoreductase, EC 1.1.1.95
   NAD + 3-Phosphoglycerate <=> NADH + H+ + 3-Phosphonooxypyruvate  (cytosol_0)
   Genes: Pseudomonas_E_yamanorum_MAG_02__testmultiplegenomes.RAST.CDS.4405 or Pseudomonas_E_yamanorum_MAG_02__testmultiplegenomes.RAST.CDS.4602 or Pseudomonas_E_yamanorum_MAG_02__testmultiplegenomes.RAST.CDS.474 or Pseudomonas_E_yamanorum_MAG_02__testmultiplegenomes.RAST.CDS.3219

7. Sarcosine:oxygen oxidoreductase (demethylating), EC 1.5.3.1
   H2O + O2 + Sarcosine => H2O2 + Glycine + Formaldehyde  (cytosol_0)
   Genes: Pseudomonas_E_yamanorum_MAG_02__testmultiplegenomes.RAST.CDS.877 or ((Pseudomonas_E_yamanorum_MAG_02__testmultiplegenomes.RAST.CDS.876 or Pseudomonas_E_yamanorum_MAG_02__testmultiplegenomes.RAST.CDS.4800) and (Pseudomonas_E_yamanorum_MAG_02__testmultiplegenomes.RAST.CDS.878 or Pseudomonas_E_yamanorum_MAG_02__testmultiplegenomes.RAST.CDS.5016)) or Pseudomonas_E_yamanorum_MAG_02__testmultiplegenomes.RAST.CDS.5015

8. 5,10-Methylenetetrahydrofolate:glycine hydroxymethyltransferase, EC 2.1.2.1
   H2O + Glycine + 5-10-Methylenetetrahydrofolate <=> L-Serine + Tetrahydrofolate  (cytosol_0)
   Genes: Pseudomonas_E_yamanorum_MAG_02__testmultiplegenomes.RAST.CDS.4799

9. L-serine ammonia-lyase, EC 4.2.1.13, 4.3.1.17, 4.3.1.19
   L-Serine => NH3 + Pyruvate  (cytosol_0)
   Genes: ((Pseudomonas_E_yamanorum_MAG_02__testmultiplegenomes.RAST.CDS.189 or Pseudomonas_E_yamanorum_MAG_02__testmultiplegenomes.RAST.CDS.2518 or Pseudomonas_E_yamanorum_MAG_02__testmultiplegenomes.RAST.CDS.611 or Pseudomonas_E_yamanorum_MAG_02__testmultiplegenomes.RAST.CDS.1449 or Pseudomonas_E_yamanorum_MAG_02__testmultiplegenomes.RAST.CDS.757) and (Pseudomonas_E_yamanorum_MAG_02__testmultiplegenomes.RAST.CDS.757 or Pseudomonas_E_yamanorum_MAG_02__testmultiplegenomes.RAST.CDS.611 or Pseudomonas_E_yamanorum_MAG_02__testmultiplegenomes.RAST.CDS.1449 or Pseudomonas_E_yamanorum_MAG_02__testmultiplegenomes.RAST.CDS.189 or Pseudomonas_E_yamanorum_MAG_02__testmultiplegenomes.RAST.CDS.2518)) or Pseudomonas_E_yamanorum_MAG_02__testmultiplegenomes.RAST.CDS.1204 or Pseudomonas_E_yamanorum_MAG_02__testmultiplegenomes.RAST.CDS.3612

10. L serine hydro lyase adding 1 C indol 3 ylglycerol 3 phosphate L tryptophan and glyceraldehyde 3 phosphate forming, EC 4.2.1.20
   L-Serine + Indoleglycerol phosphate => H2O + L-Tryptophan + Glyceraldehyde3-phosphate  (cytosol_0)
   Genes: Pseudomonas_E_yamanorum_MAG_02__testmultiplegenomes.RAST.CDS.137 and (Pseudomonas_E_yamanorum_MAG_02__testmultiplegenomes.RAST.CDS.136 or Pseudomonas_E_yamanorum_MAG_02__testmultiplegenomes.RAST.CDS.4354)

11. L serine hydro lyase adding homocysteine L cystathionine forming, EC 4.2.1.22
   L-Serine + Homocysteine <=> H2O + (2R)-2-azaniumyl-4-{[(2R)-2-azaniumyl-2-carboxylatoethyl]sulfanyl}butanoate  (cytosol_0)
   Genes: Pseudomonas_E_yamanorum_MAG_02__testmultiplegenomes.RAST.CDS.235 or Pseudomonas_E_yamanorum_MAG_02__testmultiplegenomes.RAST.CDS.3737

12. S aminomethyldihydrolipoylprotein 6S tetrahydrofolate aminomethyltransferase ammonia forming, EC 2.1.2.10
   Tetrahydrofolate + S-Aminomethyldihydrolipoylprotein => NH3 + 5-10-Methylenetetrahydrofolate + Dihydrolipolprotein  (cytosol_0)
   Genes: (Pseudomonas_E_yamanorum_MAG_02__testmultiplegenomes.RAST.CDS.188 or Pseudomonas_E_yamanorum_MAG_02__testmultiplegenomes.RAST.CDS.940 or Pseudomonas_E_yamanorum_MAG_02__testmultiplegenomes.RAST.CDS.678) and (Pseudomonas_E_yamanorum_MAG_02__testmultiplegenomes.RAST.CDS.1525 or Pseudomonas_E_yamanorum_MAG_02__testmultiplegenomes.RAST.CDS.677)

13. glycine oxygen oxidoreductase deaminating, EC 1.4.3.19, 1.4.3.2, 1.4.3.3
   H2O + O2 + Glycine => NH3 + H2O2 + Glyoxalate  (cytosol_0)
   Genes: Pseudomonas_E_yamanorum_MAG_02__testmultiplegenomes.RAST.CDS.1977

14. glycine lipoylprotein oxidoreductase decarboxylating and acceptor aminomethylating, EC 1.4.4.2
   Glycine + H+ + Lipoylprotein => CO2 + S-Aminomethyldihydrolipoylprotein  (cytosol_0)
   Genes: Pseudomonas_E_yamanorum_MAG_02__testmultiplegenomes.RAST.CDS.1526 or Pseudomonas_E_yamanorum_MAG_02__testmultiplegenomes.RAST.CDS.612

15. L threonine acetaldehyde lyase glycine forming, EC 4.1.2.5
   L-Threonine <=> Glycine + Acetaldehyde  (cytosol_0)
   Genes: Pseudomonas_E_yamanorum_MAG_02__testmultiplegenomes.RAST.CDS.3291 or Pseudomonas_E_yamanorum_MAG_02__testmultiplegenomes.RAST.CDS.3432 or Pseudomonas_E_yamanorum_MAG_02__testmultiplegenomes.RAST.CDS.4797

16. L-Allothreonine acetaldehyde-lyase, EC 4.1.2.48, 4.1.2.49, 4.1.2.5
   L-Allothreonine <=> Glycine + Acetaldehyde  (cytosol_0)
   Genes: Pseudomonas_E_yamanorum_MAG_02__testmultiplegenomes.RAST.CDS.3432 or Pseudomonas_E_yamanorum_MAG_02__testmultiplegenomes.RAST.CDS.4797 or Pseudomonas_E_yamanorum_MAG_02__testmultiplegenomes.RAST.CDS.3291

17. Succinyl-CoA:glycine C-succinyl-transferase(decarboxylating), EC 2.3.1.37
   H+ + Glycine + Succinyl-CoA => CoA + 5-Aminolevulinate + CO2  (cytosol_0)
   Genes: unknown gene

18. ATP:L-homoserine O-phosphotransferase, EC 2.7.1.39
   ATP + L-Homoserine => ADP + H+ + O-Phospho-L-homoserine  (cytosol_0)
   Genes: Pseudomonas_E_yamanorum_MAG_02__testmultiplegenomes.RAST.CDS.3853 or Pseudomonas_E_yamanorum_MAG_02__testmultiplegenomes.RAST.CDS.3082

19. O phospho L homoserine phosphate lyase adding waterL threonine forming, EC 4.2.3.1, 4.2.99.2
   H2O + O-Phospho-L-homoserine => Phosphate + L-Threonine  (cytosol_0)
   Genes: Pseudomonas_E_yamanorum_MAG_02__testmultiplegenomes.RAST.CDS.3444 or Pseudomonas_E_yamanorum_MAG_02__testmultiplegenomes.RAST.CDS.5139

20. L threonine ammonia lyase 2 oxobutanoate forming, EC 4.3.1.19
   L-Threonine => NH3 + 2-Oxobutyrate  (cytosol_0)
   Genes: Pseudomonas_E_yamanorum_MAG_02__testmultiplegenomes.RAST.CDS.1204 or Pseudomonas_E_yamanorum_MAG_02__testmultiplegenomes.RAST.CDS.3612

21. O phospho L serine phosphohydrolase, EC 3.1.3.3
   H2O + phosphoserine => Phosphate + L-Serine  (cytosol_0)
   Genes: Pseudomonas_E_yamanorum_MAG_02__testmultiplegenomes.RAST.CDS.3082 or Pseudomonas_E_yamanorum_MAG_02__testmultiplegenomes.RAST.CDS.2394 or Pseudomonas_E_yamanorum_MAG_02__testmultiplegenomes.RAST.CDS.798 or Pseudomonas_E_yamanorum_MAG_02__testmultiplegenomes.RAST.CDS.3610 or Pseudomonas_E_yamanorum_MAG_02__testmultiplegenomes.RAST.CDS.1035 or Pseudomonas_E_yamanorum_MAG_02__testmultiplegenomes.RAST.CDS.4947

22. D Glycerate NAD plus 2 oxidoreductase, EC 1.1.1.26, 1.1.1.29, 1.1.1.81
   NAD + Glycerate <=> NADH + H+ + Hydroxypyruvate  (cytosol_0)
   Genes: Pseudomonas_E_yamanorum_MAG_02__testmultiplegenomes.RAST.CDS.2450

23. choline dehydrogenase, EC 1.1.1.1
   NAD + Choline <=> NADH + H+ + Betaine aldehyde  (cytosol_0)
   Genes: Pseudomonas_E_yamanorum_MAG_02__testmultiplegenomes.RAST.CDS.2906 or (Pseudomonas_E_yamanorum_MAG_02__testmultiplegenomes.RAST.CDS.1889 or Pseudomonas_E_yamanorum_MAG_02__testmultiplegenomes.RAST.CDS.5422 or Pseudomonas_E_yamanorum_MAG_02__testmultiplegenomes.RAST.CDS.1497 or Pseudomonas_E_yamanorum_MAG_02__testmultiplegenomes.RAST.CDS.2721 or Pseudomonas_E_yamanorum_MAG_02__testmultiplegenomes.RAST.CDS.2433 or Pseudomonas_E_yamanorum_MAG_02__testmultiplegenomes.RAST.CDS.1669 or Pseudomonas_E_yamanorum_MAG_02__testmultiplegenomes.RAST.CDS.604)

24. p-cumic alcohol:NAD+ oxidoreductase, EC 1.2.1.8
   H2O + NAD + Betaine aldehyde => NADH + 2 H+ + BET  (cytosol_0)
   Genes: Pseudomonas_E_yamanorum_MAG_02__testmultiplegenomes.RAST.CDS.2905

25. p-Cumic alcohol:NADP+ oxidoreductase, EC 1.2.1.8
   H2O + NADP + Betaine aldehyde => NADPH + 2 H+ + BET  (cytosol_0)
   Genes: Pseudomonas_E_yamanorum_MAG_02__testmultiplegenomes.RAST.CDS.2905

Genes: Pseudomonas_E_yamanorum_MAG_02__testmultiplegenomes.RAST.CDS.2905, Pseudomonas_E_yamanorum_MAG_02__testmultiplegenomes.RAST.CDS.189, Pseudomonas_E_yamanorum_MAG_02__testmultiplegenomes.RAST.CDS.2518, Pseudomonas_E_yamanorum_MAG_02__testmultiplegenomes.RAST.CDS.611, Pseudomonas_E_yamanorum_MAG_02__testmultiplegenomes.RAST.CDS.1449, Pseudomonas_E_yamanorum_MAG_02__testmultiplegenomes.RAST.CDS.757, Pseudomonas_E_yamanorum_MAG_02__testmultiplegenomes.RAST.CDS.1204, Pseudomonas_E_yamanorum_MAG_02__testmultiplegenomes.RAST.CDS.3612, Pseudomonas_E_yamanorum_MAG_02__testmultiplegenomes.RAST.CDS.3289, Pseudomonas_E_yamanorum_MAG_02__testmultiplegenomes.RAST.CDS.2634, Pseudomonas_E_yamanorum_MAG_02__testmultiplegenomes.RAST.CDS.4096, Pseudomonas_E_yamanorum_MAG_02__testmultiplegenomes.RAST.CDS.4799, Pseudomonas_E_yamanorum_MAG_02__testmultiplegenomes.RAST.CDS.1977, Pseudomonas_E_yamanorum_MAG_02__testmultiplegenomes.RAST.CDS.877, Pseudomonas_E_yamanorum_MAG_02__testmultiplegenomes.RAST.CDS.876, Pseudomonas_E_yamanorum_MAG_02__testmultiplegenomes.RAST.CDS.4800, Pseudomonas_E_yamanorum_MAG_02__testmultiplegenomes.RAST.CDS.878, Pseudomonas_E_yamanorum_MAG_02__testmultiplegenomes.RAST.CDS.5016, Pseudomonas_E_yamanorum_MAG_02__testmultiplegenomes.RAST.CDS.5015, Pseudomonas_E_yamanorum_MAG_02__testmultiplegenomes.RAST.CDS.5140, Pseudomonas_E_yamanorum_MAG_02__testmultiplegenomes.RAST.CDS.3911, Pseudomonas_E_yamanorum_MAG_02__testmultiplegenomes.RAST.CDS.3853, Pseudomonas_E_yamanorum_MAG_02__testmultiplegenomes.RAST.CDS.3082, Pseudomonas_E_yamanorum_MAG_02__testmultiplegenomes.RAST.CDS.2394, Pseudomonas_E_yamanorum_MAG_02__testmultiplegenomes.RAST.CDS.798, Pseudomonas_E_yamanorum_MAG_02__testmultiplegenomes.RAST.CDS.3610, Pseudomonas_E_yamanorum_MAG_02__testmultiplegenomes.RAST.CDS.1035, Pseudomonas_E_yamanorum_MAG_02__testmultiplegenomes.RAST.CDS.4947, Pseudomonas_E_yamanorum_MAG_02__testmultiplegenomes.RAST.CDS.3444, Pseudomonas_E_yamanorum_MAG_02__testmultiplegenomes.RAST.CDS.5139, Pseudomonas_E_yamanorum_MAG_02__testmultiplegenomes.RAST.CDS.1526, Pseudomonas_E_yamanorum_MAG_02__testmultiplegenomes.RAST.CDS.612, Pseudomonas_E_yamanorum_MAG_02__testmultiplegenomes.RAST.CDS.4405, Pseudomonas_E_yamanorum_MAG_02__testmultiplegenomes.RAST.CDS.4602, Pseudomonas_E_yamanorum_MAG_02__testmultiplegenomes.RAST.CDS.474, Pseudomonas_E_yamanorum_MAG_02__testmultiplegenomes.RAST.CDS.3219, Pseudomonas_E_yamanorum_MAG_02__testmultiplegenomes.RAST.CDS.188, Pseudomonas_E_yamanorum_MAG_02__testmultiplegenomes.RAST.CDS.940, Pseudomonas_E_yamanorum_MAG_02__testmultiplegenomes.RAST.CDS.678, Pseudomonas_E_yamanorum_MAG_02__testmultiplegenomes.RAST.CDS.1525, Pseudomonas_E_yamanorum_MAG_02__testmultiplegenomes.RAST.CDS.677, Pseudomonas_E_yamanorum_MAG_02__testmultiplegenomes.RAST.CDS.3291, Pseudomonas_E_yamanorum_MAG_02__testmultiplegenomes.RAST.CDS.3432, Pseudomonas_E_yamanorum_MAG_02__testmultiplegenomes.RAST.CDS.4797, Pseudomonas_E_yamanorum_MAG_02__testmultiplegenomes.RAST.CDS.2450, Pseudomonas_E_yamanorum_MAG_02__testmultiplegenomes.RAST.CDS.2906, Pseudomonas_E_yamanorum_MAG_02__testmultiplegenomes.RAST.CDS.1889, Pseudomonas_E_yamanorum_MAG_02__testmultiplegenomes.RAST.CDS.5422, Pseudomonas_E_yamanorum_MAG_02__testmultiplegenomes.RAST.CDS.1497, Pseudomonas_E_yamanorum_MAG_02__testmultiplegenomes.RAST.CDS.2721, Pseudomonas_E_yamanorum_MAG_02__testmultiplegenomes.RAST.CDS.2433, Pseudomonas_E_yamanorum_MAG_02__testmultiplegenomes.RAST.CDS.1669, Pseudomonas_E_yamanorum_MAG_02__testmultiplegenomes.RAST.CDS.604, Pseudomonas_E_yamanorum_MAG_02__testmultiplegenomes.RAST.CDS.137, Pseudomonas_E_yamanorum_MAG_02__testmultiplegenomes.RAST.CDS.136, Pseudomonas_E_yamanorum_MAG_02__testmultiplegenomes.RAST.CDS.4354, Pseudomonas_E_yamanorum_MAG_02__testmultiplegenomes.RAST.CDS.235, Pseudomonas_E_yamanorum_MAG_02__testmultiplegenomes.RAST.CDS.3737